One subsystem of EMBL GEMs Sneathia amnii SN35, a genome-scale metabolic model of Sneathia amnii SN35: 52 reactions and 1 gene.
The model file names no subsystems; reactions are grouped by the subsystem or pathway that their identifiers have in BiGG, VMH, KEGG or MetaCyc, so a group may be only a fragment of its pathway.

reaction | equation | compartment | EC | gene rule | PMID
LalaDgluMdap (tripeptide) transport via diffusion (extracellular to periplasm) | L-alanine-D-glutamate-meso-2,6-diaminoheptanedioate [extracellular space] ⇌ L-alanine-D-glutamate-meso-2,6-diaminoheptanedioate [periplasm] | several | - | - | -
LalaDgluMdapDala (pentapeptide) transport via diffusion (extracellular to periplasm) | L-alanine-D-glutamate-meso-2,6-diaminoheptanedioate-D-alanine [extracellular space] ⇌ L-alanine-D-glutamate-meso-2,6-diaminoheptanedioate-D-alanine [periplasm] | several | - | - | -
N-Acetyl-D-glucosamine transport via diffusion (extracellular to periplasm) | N-Acetyl-D-glucosamine [extracellular space] ⇌ N-Acetyl-D-glucosamine [periplasm] | several | - | - | -
Acetate transport via diffusion (extracellular to periplasm) | Acetate [extracellular space] ⇌ Acetate [periplasm] | several | - | VC03_RS06630 | -
Adenine transport via diffusion (extracellular to periplasm) | Adenine [extracellular space] ⇌ Adenine [periplasm] | several | - | - | -
Aminoimidazole riboside transport via diffusion extracellular to periplasm | Aminoimidazole-riboside [extracellular space] ⇌ Aminoimidazole-riboside [periplasm] | several | - | - | -
GlcNAc-anhMurNAc transport via diffusion (extracellular to periplasm) | N-Acetyl-D-glucosamine(anhydrous)N-Acetylmuramic acid [extracellular space] ⇌ N-Acetyl-D-glucosamine(anhydrous)N-Acetylmuramic acid [periplasm] | several | - | - | -
L-arabinose transport via diffusion (extracellular to periplasm) | L-Arabinose [extracellular space] ⇌ L-Arabinose [periplasm] | several | - | - | -
Arbutin transport via diffusion (extracellular to periplasm) | Arbutin [extracellular space] → Arbutin [periplasm] | several | - | - | -
L-ascorbate transport via diffusion (extracellular to periplasm) | L-Ascorbate [extracellular space] ⇌ L-Ascorbate [periplasm] | several | - | - | -
Butyrate transport via diffusion (extracellular to periplasm) | Butyrate (n-C4:0) [extracellular space] ⇌ Butyrate (n-C4:0) [periplasm] | several | - | VC03_RS06630 | -
Calcium (Ca+2) transport via diffusion (extracellular to periplasm) | Calcium [extracellular space] ⇌ Calcium [periplasm] | several | 3.6.3.8 | VC03_RS06630 | -
Cadmium (Cd+2) transport via diffusion (extracellular to periplasm) | Cadmium [extracellular space] ⇌ Cadmium [periplasm] | several | - | VC03_RS06630 | -
Chitobiose transport via diffusion (extracellular to periplasm) | N,N'-diacetylchitobiose [extracellular space] ⇌ N,N'-diacetylchitobiose [periplasm] | several | - | - | -
Chloride (Cl-1) transport via diffusion (extracellular to periplasm) | Chloride [extracellular space] ⇌ Chloride [periplasm] | several | - | VC03_RS06630 | -
CO2 transport via diffusion (extracellular to periplasm) | CO2 [extracellular space] ⇌ CO2 [periplasm] | several | - | VC03_RS06630 | -
Cobalt (Co+2) transport via diffusion (extracellular to periplasm) | Co2+ [extracellular space] ⇌ Co2+ [periplasm] | several | - | VC03_RS06630 | -
Copper (Cu+2) transport via diffusion (extracellular to periplasm) | Cu2+ [extracellular space] ⇌ Cu2+ [periplasm] | several | - | VC03_RS06630 | -
L-cysteine transport via diffusion (extracellular to periplasm) | L-Cysteine [extracellular space] ⇌ L-Cysteine [periplasm] | several | - | - | -
Ethanol transport via diffusion (extracellular to periplasm) | Ethanol [extracellular space] ⇌ Ethanol [periplasm] | several | - | VC03_RS06630 | -
Formate transport via diffusion (extracellular to periplasm) | Formate [extracellular space] ⇌ Formate [periplasm] | several | - | VC03_RS06630 | -
D-fructose transport via diffusion (extracellular to periplasm) | D-Fructose [extracellular space] ⇌ D-Fructose [periplasm] | several | - | - | -
D-glucose 1-phosphate transport via diffusion | D-Glucose 1-phosphate [extracellular space] ⇌ D-Glucose 1-phosphate [periplasm] | several | - | - | -
D-glucuronat transport via diffusion (extracellular to periplasm) | D-Glucuronate [extracellular space] ⇌ D-Glucuronate [periplasm] | several | - | VC03_RS06630 | -
L-glutamine transport via diffusion (extracellular to periplasm) | L-Glutamine [extracellular space] ⇌ L-Glutamine [periplasm] | several | - | - | -
Glycerol transport via diffusion (extracellular to periplasm) | Glycerol [extracellular space] ⇌ Glycerol [periplasm] | several | - | VC03_RS06630 | -
H2O transport via diffusion (extracellular to periplasm) | H2O [extracellular space] ⇌ H2O [periplasm] | several | - | VC03_RS06630 (can also be spontaneous) | -
Hydrogen transport via diffusion (extracellular to periplasm) | H2 [extracellular space] ⇌ H2 [periplasm] | several | - | VC03_RS06630 | -
Proton transport via diffusion (extracellular to periplasm) | H+ [extracellular space] ⇌ H+ [periplasm] | several | - | VC03_RS06630 | -
Hypoxanthine transport via diffusion (extracellular to periplasm) | Hypoxanthine [extracellular space] ⇌ Hypoxanthine [periplasm] | several | - | VC03_RS06630 | -
L-isoleucine transport via diffusion (extracellular to periplasm) | L-Isoleucine [extracellular space] ⇌ L-Isoleucine [periplasm] | several | - | VC03_RS06630 | -
Potassium transport via diffusion (extracellular to periplasm) | Potassium [extracellular space] ⇌ Potassium [periplasm] | several | - | VC03_RS06630 | -
L-leucine transport via diffusion (extracellular to periplasm) | L-Leucine [extracellular space] ⇌ L-Leucine [periplasm] | several | - | VC03_RS06630 | -
L-lysine transport via diffusion (extracellular to periplasm) | L-Lysine [extracellular space] ⇌ L-Lysine [periplasm] | several | - | VC03_RS06630 | -
Methanol transport via diffusion (extracellular to periplasm) | Methanol [extracellular space] ⇌ Methanol [periplasm] | several | - | VC03_RS06630 | -
Magnesium (Mg+2) transport via diffusion (extracellular to periplasm) | Magnesium [extracellular space] ⇌ Magnesium [periplasm] | several | - | VC03_RS06630 | -
Manganese (Mn+2) transport via diffusion (extracellular to periplasm) | Mn2+ [extracellular space] ⇌ Mn2+ [periplasm] | several | - | VC03_RS06630 | -
Sodium transport via diffusion (extracellular to periplasm) | Sodium [extracellular space] ⇌ Sodium [periplasm] | several | - | VC03_RS06630 | -
Ammonia transport via diffusion (extracellular to periplasm) | Ammonium [extracellular space] ⇌ Ammonium [periplasm] | several | - | VC03_RS06630 (can also be spontaneous) | -
Nickel transport via diffusion (extracellular to periplasm) | Nickel [extracellular space] ⇌ Nickel [periplasm] | several | - | VC03_RS06630 | -
Nitrite transport via diffusion (extracellular to periplasm) | Nitrite [extracellular space] ⇌ Nitrite [periplasm] | several | - | VC03_RS06630 | -
Nitrate transport via diffusion (extracellular to periplasm) | Nitrate [extracellular space] ⇌ Nitrate [periplasm] | several | - | VC03_RS06630 | -
Phosphate transport via diffusion (extracellular to periplasm) | Phosphate [extracellular space] ⇌ Phosphate [periplasm] | several | - | VC03_RS06630 | -
Propionate transport via diffusion | Propionate (n-C3:0) [extracellular space] ⇌ Propionate (n-C3:0) [periplasm] | several | - | VC03_RS06630 | -
L-Prolinylglycine transport via diffusion (extracellular to periplasm) | L-Prolinylglycine [extracellular space] ⇌ L-Prolinylglycine [periplasm] | several | - | - | -
Putrescine transport via diffusion (extracellular to periplasm) | Putrescine [extracellular space] ⇌ Putrescine [periplasm] | several | - | - | -
Pyruvate transport via diffusion (extracellular to periplasm) | Pyruvate [extracellular space] ⇌ Pyruvate [periplasm] | several | - | VC03_RS06630 | -
Sulfate transport via diffusion (extracellular to periplasm) | Sulfate [extracellular space] ⇌ Sulfate [periplasm] | several | - | VC03_RS06630 | -
UMP transport via diffusion (extracellular to periplasm) | UMP [extracellular space] ⇌ UMP [periplasm] | several | - | - | -
Uracil transport via diffusion (extracellular to periplasm) | Uracil [extracellular space] ⇌ Uracil [periplasm] | several | - | - | -
L-valine transport via diffusion (extracellular to periplasm) | L-Valine [extracellular space] ⇌ L-Valine [periplasm] | several | - | VC03_RS06630 | -
Zinc (Zn+2) transport via diffusion (extracellular to periplasm) | Zinc [extracellular space] ⇌ Zinc [periplasm] | several | - | VC03_RS06630 | -

Subsystem: Transport, Outer Membrane Porin